Reactions with no subsystem in an organism or community that the file does not name
Subsystem of glucose_pkpd_v06_flat (matthiaskoenig/sbmlutils), a genome-scale metabolic model of an organism or community that the file does not name. It holds 4 reactions.

reaction | equation | compartment | EC | gene rule | PMID
LAC2GLC (2 lac -> glu) | 2 lactate (liver) → glucose (liver) | liver | - | - | -
GLC2LAC (glc -> 2 lac) | glucose (brain) → 2 lactate (brain) | brain | - | - | -
GLC2LAC (glcRBC -> 2 lacRBC) | glucose → 2 lactate | erythrocyte | - | - | -
GLC2LAC (glcRBC -> 2 lacRBC) | glucose → 2 lactate | erythrocyte | - | - | -